One subsystem of Lactobacillus helveticus CIRM-BIA 104 (Tjmoutinho/Lactobacillus), a genome-scale metabolic model of Lactobacillus helveticus: 3 reactions and 3 genes.
The model file names no subsystems; reactions are grouped by the subsystem or pathway that their identifiers have in BiGG, VMH, KEGG or MetaCyc, so a group may be only a fragment of its pathway.

1. glutamate racemase, EC 5.1.1.3
   L-Glutamate <=> D-Glutamate  (cytosol)
   Genes: 1226333_._3_._peg_._1076 or 1226333_._3_._peg_._1043

2. UDP-N-acetylmuramoyl-L-alanine:D-glutamate ligase(ADP-forming), EC 6.3.2.9
   ATP + D-Glutamate + UDP-N-acetylmuramoyl-L-alanine => ADP + Phosphate + H+ + UDP-N-acetylmuramoyl-L-alanyl-D-glutamate  (cytosol)
   Genes: 1226333_._3_._peg_._999

3. UDP-N-acetylmuramate:L-alanine ligase (ADP-forming), EC 6.3.2.8
   ATP + L-Alanine + UDP-MurNAc => ADP + Phosphate + H+ + UDP-N-acetylmuramoyl-L-alanine  (cytosol)

Subsystem: D-Glutamine and D-glutamate metabolism